Exchange and demand reactions in Listeria monocytogenes serotype 4b str. 81-0558
Subsystem of 1196159.3 (emmamglass/PATHGENN), a genome-scale metabolic model of Listeria monocytogenes serotype 4b str. 81-0558. It holds 51 reactions.

Boundary reactions, extracellular, both ways: Tetrathionate; Trithionate; Riboflavin; L-Proline; L-Leucine; L-Histidine; Sulfate; L-Methionine; L-Tryptophan; Cl-; Mn2+; L-Tyrosine; Folate; Nicotinamide; Thiamin; Pyridoxol; Thyminose; K+; Fe2+; Deoxyadenosine; L-Phenylalanine; Na+; Ca2+; H2O; PAN; L-Glutamate; Deoxycytidine; Phosphate; BIOT; Nitrate; Mg; Co2+; H+; Sulfite; Nitrite; Ubiquinol-8; methymenaquinol 7; L-Alanine; L-Arginine; L-Asparagine; L-Aspartate; L-Cysteine; L-Glutamine; Glycine; L-Isoleucine; L-Lysine; L-Serine; L-Threonine; L-Valine; D-Glucose.
Boundary reactions, cytosol, leaves the system: Biomass.